Pyrimidine metabolism in Latilactobacillus sakei
Subsystem of Latilactobacillus_sakei_ELA214391__testmultiplegenomes_RAST_fbamodel_SEED_model (TheMEMOLab/SalmonMicrobialGenomeAtlas_SMGA), a genome-scale metabolic model of Latilactobacillus sakei. It holds 54 reactions and 33 genes.
The model file names no subsystems; reactions are grouped by the subsystem or pathway that their identifiers have in BiGG, VMH, KEGG or MetaCyc, so a group may be only a fragment of its pathway.

reaction | equation | compartment | EC | gene rule | PMID
rxn00364_c0: ATP:CMP phosphotransferase | ATP + CMP + H+ <-> ADP + CDP | cytosol_0 | 2.7.4.14, 2.7.4.25 | Latilactobacillus_sakei_ELA214391__testmultiplegenomes.RAST.CDS.1073 | -
rxn06076_c0: 2'-Deoxycytidine diphosphate:oxidized-thioredoxin 2'-oxidoreductase | CDP + trdrd -> H2O + dCDP + trdox | cytosol_0 | 1.17.4.1 | Latilactobacillus_sakei_ELA214391__testmultiplegenomes.RAST.CDS.1000 and Latilactobacillus_sakei_ELA214391__testmultiplegenomes.RAST.CDS.999 and Latilactobacillus_sakei_ELA214391__testmultiplegenomes.RAST.CDS.34 | -
rxn01219_c0: ATP dCMP phosphotransferase | ATP + H+ + dCMP <-> ADP + dCDP | cytosol_0 | 2.7.4.14, 2.7.4.25 | Latilactobacillus_sakei_ELA214391__testmultiplegenomes.RAST.CDS.1073 | -
rxn01705_c0: dCTP:cytidine 5'-phosphotransferase | dCTP + Cytidine <-> CMP + H+ + dCDP | cytosol_0 | 2.7.1.48 | Latilactobacillus_sakei_ELA214391__testmultiplegenomes.RAST.CDS.1484 | -
rxn01674_c0: dCTP:uridine 5'-phosphotransferase | Uridine + dCTP <-> H+ + UMP + dCDP | cytosol_0 | 2.7.1.48 | Latilactobacillus_sakei_ELA214391__testmultiplegenomes.RAST.CDS.1484 | -
rxn01129_c0: dATP:uridine 5'-phosphotransferase | dATP + Uridine <-> H+ + UMP + dADP | cytosol_0 | 2.7.1.48 | Latilactobacillus_sakei_ELA214391__testmultiplegenomes.RAST.CDS.1484 | -
rxn01370_c0: dGTP:uridine 5'-phosphotransferase | dGTP + Uridine <-> H+ + UMP + dGDP | cytosol_0 | 2.7.1.48 | Latilactobacillus_sakei_ELA214391__testmultiplegenomes.RAST.CDS.1484 | -
rxn00119_c0: ATP UMP phosphotransferase | ATP + H+ + UMP <-> ADP + UDP | cytosol_0 | 2.7.4.14, 2.7.4.22, 2.7.4.4 | Latilactobacillus_sakei_ELA214391__testmultiplegenomes.RAST.CDS.1321 | -
rxn01679_c0: dUTP:uridine 5'-phosphotransferase | Uridine + dUTP <-> H+ + UMP + dUDP | cytosol_0 | 2.7.1.48 | Latilactobacillus_sakei_ELA214391__testmultiplegenomes.RAST.CDS.1484 | -
rxn00715_c0: ITP:uridine 5'-phosphotransferase | ITP + Uridine <-> H+ + IDP + UMP | cytosol_0 | 2.7.1.48 | Latilactobacillus_sakei_ELA214391__testmultiplegenomes.RAST.CDS.1484 | -
rxn00707_c0: ITP:cytidine 5'-phosphotransferase | ITP + Cytidine <-> CMP + H+ + IDP | cytosol_0 | 2.7.1.48 | Latilactobacillus_sakei_ELA214391__testmultiplegenomes.RAST.CDS.1484 | -
rxn01706_c0: dUTP:cytidine 5'-phosphotransferase | dUTP + Cytidine <-> CMP + H+ + dUDP | cytosol_0 | 2.7.1.48 | Latilactobacillus_sakei_ELA214391__testmultiplegenomes.RAST.CDS.1484 | -
rxn01517_c0: ATP dUMP phosphotransferase | ATP + H+ + dUMP <-> ADP + dUDP | cytosol_0 | 2.7.4.4, 2.7.4.9 | Latilactobacillus_sakei_ELA214391__testmultiplegenomes.RAST.CDS.369 | -
rxn01510_c0: dGTP:cytidine 5'-phosphotransferase | dGTP + Cytidine <-> CMP + H+ + dGDP | cytosol_0 | 2.7.1.48 | Latilactobacillus_sakei_ELA214391__testmultiplegenomes.RAST.CDS.1484 | -
rxn01128_c0: dATP:cytidine 5'-phosphotransferase | dATP + Cytidine <-> CMP + H+ + dADP | cytosol_0 | 2.7.1.48 | Latilactobacillus_sakei_ELA214391__testmultiplegenomes.RAST.CDS.1484 | -
rxn05289_c0: NADPH oxidized thioredoxin oxidoreductase | NADPH + H+ + trdox <-> NADP + trdrd | cytosol_0 | 1.6.4.5, 1.8.1.9 | Latilactobacillus_sakei_ELA214391__testmultiplegenomes.RAST.CDS.436 or Latilactobacillus_sakei_ELA214391__testmultiplegenomes.RAST.CDS.545 or Latilactobacillus_sakei_ELA214391__testmultiplegenomes.RAST.CDS.568 or Latilactobacillus_sakei_ELA214391__testmultiplegenomes.RAST.CDS.465 | -
rxn05235_c0: 2 Deoxyuridine 5 triphosphate oxydized thioredoxin 2 oxidoreductase | CTP + trdrd -> H2O + dCTP + trdox | cytosol_0 | 1.17.4.2 | Latilactobacillus_sakei_ELA214391__testmultiplegenomes.RAST.CDS.1569 | -
rxn05236_c0: 2 Deoxyuridine 5 triphosphate oxydized thioredoxin 2 oxidoreductase | UTP + trdrd -> H2O + dUTP + trdox | cytosol_0 | 1.17.4.2 | Latilactobacillus_sakei_ELA214391__testmultiplegenomes.RAST.CDS.1569 | -
rxn01519_c0: dUTP nucleotidohydrolase | H2O + dUTP -> PPi + 2 H+ + dUMP | cytosol_0 | 3.6.1.19, 3.6.1.23 | Latilactobacillus_sakei_ELA214391__testmultiplegenomes.RAST.CDS.1800 | -
rxn01520_c0: 5,10-Methylenetetrahydrofolate:dUMP C-methyltransferase | 5-10-Methylenetetrahydrofolate + dUMP -> dTMP + Dihydrofolate | cytosol_0 | 2.1.1.45 | Latilactobacillus_sakei_ELA214391__testmultiplegenomes.RAST.CDS.1059 | -
rxn01513_c0: ATP:dTMP phosphotransferase | ATP + H+ + dTMP <-> ADP + dTDP | cytosol_0 | 2.7.4.12, 2.7.4.13, 2.7.4.9 | Latilactobacillus_sakei_ELA214391__testmultiplegenomes.RAST.CDS.369 | -
rxn01512_c0: ATP dTDP phosphotransferase | ATP + dTDP -> TTP + ADP | cytosol_0 | 2.7.4.6 | unknown gene | -
rxn01516_c0: dTTP:uridine 5'-phosphotransferase | Uridine + TTP -> H+ + UMP + dTDP | cytosol_0 | 2.7.1.48 | Latilactobacillus_sakei_ELA214391__testmultiplegenomes.RAST.CDS.1484 | -
rxn01515_c0: dTTP:cytidine 5'-phosphotransferase | TTP + Cytidine -> CMP + H+ + dTDP | cytosol_0 | 2.7.1.48 | Latilactobacillus_sakei_ELA214391__testmultiplegenomes.RAST.CDS.1484 | -
rxn06075_c0: 2 Deoxyuridine 5 diphosphate oxidized thioredoxin 2 oxidoreductase | UDP + trdrd -> H2O + dUDP + trdox | cytosol_0 | 1.17.4.1 | Latilactobacillus_sakei_ELA214391__testmultiplegenomes.RAST.CDS.1000 and Latilactobacillus_sakei_ELA214391__testmultiplegenomes.RAST.CDS.999 and Latilactobacillus_sakei_ELA214391__testmultiplegenomes.RAST.CDS.34 | -
rxn01218_c0: 2'-Deoxycytidine 5'-monophosphate phosphohydrolase | H2O + dCMP -> Phosphate + Deoxycytidine | cytosol_0 | 3.1.3.-, 3.1.3.5 | Latilactobacillus_sakei_ELA214391__testmultiplegenomes.RAST.CDS.547 | -
rxn01217_c0: dCMP aminohydrolase | H2O + H+ + dCMP -> NH3 + dUMP | cytosol_0 | 3.5.4.12 | Latilactobacillus_sakei_ELA214391__testmultiplegenomes.RAST.CDS.1124 | -
rxn01465_c0: (S)-Dihydroorotate amidohydrolase | H2O + S-Dihydroorotate <-> H+ + N-Carbamoyl-L-aspartate | cytosol_0 | 3.5.2.3 | Latilactobacillus_sakei_ELA214391__testmultiplegenomes.RAST.CDS.1012 | -
rxn00369_c0: GTP:cytidine 5'-phosphotransferase | GTP + Cytidine -> GDP + CMP + H+ | cytosol_0 | 2.7.1.-, 2.7.1.48 | Latilactobacillus_sakei_ELA214391__testmultiplegenomes.RAST.CDS.1484 | -
rxn01146_c0: thymidine phosphate deoxy alpha D ribosyltransferase | Phosphate + Thymidine <-> Thymine + deoxyribose-1-phosphate | cytosol_0 | 2.4.2.2, 2.4.2.4 | Latilactobacillus_sakei_ELA214391__testmultiplegenomes.RAST.CDS.868 | -
rxn01799_c0: deoxyuridine:orthophosphate 2-deoxy-D-ribosyltransferase | Phosphate + Deoxyuridine <-> Uracil + deoxyribose-1-phosphate | cytosol_0 | 2.4.2.1, 2.4.2.23, 2.4.2.3 | Latilactobacillus_sakei_ELA214391__testmultiplegenomes.RAST.CDS.864 or Latilactobacillus_sakei_ELA214391__testmultiplegenomes.RAST.CDS.868 | -
rxn00711_c0: UMP diphosphate phospho alpha D ribosyltransferase | Uracil + PRPP -> PPi + H+ + UMP | cytosol_0 | 2.4.2.9 | Latilactobacillus_sakei_ELA214391__testmultiplegenomes.RAST.CDS.1188 and Latilactobacillus_sakei_ELA214391__testmultiplegenomes.RAST.CDS.1009 | -
rxn00797_c0: Uridine ribohydrolase | H2O + Uridine <-> Uracil + D-Ribose | cytosol_0 | 3.2.2.3, 3.2.2.8 | Latilactobacillus_sakei_ELA214391__testmultiplegenomes.RAST.CDS.288 | -
rxn01366_c0: Uridine phosphate alpha D ribosyltransferase | Phosphate + Uridine <-> Uracil + Ribose 1-phosphate | cytosol_0 | 2.4.2.2, 2.4.2.3 | Latilactobacillus_sakei_ELA214391__testmultiplegenomes.RAST.CDS.868 | -
rxn01648_c0: Cytidine:orthophosphate alpha-D-ribosyltransferase | Phosphate + Cytidine <-> Cytosine + Ribose 1-phosphate | cytosol_0 | 2.4.2.2 | Latilactobacillus_sakei_ELA214391__testmultiplegenomes.RAST.CDS.868 | -
rxn00717_c0: Cytosine aminohydrolase | H2O + H+ + Cytosine -> NH3 + Uracil | cytosol_0 | 3.5.4.1 | Latilactobacillus_sakei_ELA214391__testmultiplegenomes.RAST.CDS.1265 | -
rxn01541_c0: Cytidine ribohydrolase | H2O + Cytidine <-> D-Ribose + Cytosine | cytosol_0 | 3.2.2.3, 3.2.2.8 | Latilactobacillus_sakei_ELA214391__testmultiplegenomes.RAST.CDS.288 | -
rxn02375_c0: ATP:pseudouridine 5'-phosphotransferase | ATP + Pseudouridine -> ADP + H+ + Pseudouridine 5'-phosphate | cytosol_0 | 2.7.1.83 | Latilactobacillus_sakei_ELA214391__testmultiplegenomes.RAST.CDS.289 | -
rxn01518_c0: ATP:deoxyuridine 5'-phosphotransferase | ATP + Deoxyuridine -> ADP + H+ + dUMP | cytosol_0 | 2.7.1.21 | Latilactobacillus_sakei_ELA214391__testmultiplegenomes.RAST.CDS.1193 | -
rxn01025_c0: 5-Methylcytosine aminohydrolase | H2O + H+ + 5-Methylcytosine -> NH3 + Thymine | cytosol_0 | 3.5.4.1 | Latilactobacillus_sakei_ELA214391__testmultiplegenomes.RAST.CDS.1265 | -
rxn00414_c0: hydrogen carbonate L glutamine amido ligase ADP forming carbamate phosphorylating | H2O + 2 ATP + L-Glutamine + H2CO3 -> 2 ADP + Phosphate + L-Glutamate + 2 H+ + Carbamoylphosphate | cytosol_0 | 6.3.5.5 | Latilactobacillus_sakei_ELA214391__testmultiplegenomes.RAST.CDS.1014 and Latilactobacillus_sakei_ELA214391__testmultiplegenomes.RAST.CDS.1013 | -
rxn01018_c0: Carbamoyl-phosphate:L-aspartate carbamoyltransferase | L-Aspartate + Carbamoylphosphate -> Phosphate + H+ + N-Carbamoyl-L-aspartate | cytosol_0 | 2.1.3.2 | Latilactobacillus_sakei_ELA214391__testmultiplegenomes.RAST.CDS.1011 | -
rxn00365_c0: ATP:cytidine 5'-phosphotransferase | ATP + Cytidine -> ADP + CMP + H+ | cytosol_0 | 2.7.1.-, 2.7.1.213, 2.7.1.48 | Latilactobacillus_sakei_ELA214391__testmultiplegenomes.RAST.CDS.1484 | -
rxn01361_c0: S dihydroorotate NAD plus oxidoreductase | NAD + S-Dihydroorotate <-> NADH + H+ + Orotate | cytosol_0 | 1.3.1.14, 1.3.3.2 | Latilactobacillus_sakei_ELA214391__testmultiplegenomes.RAST.CDS.1015 or Latilactobacillus_sakei_ELA214391__testmultiplegenomes.RAST.CDS.1016 | -
rxn01362_c0: Orotidine 5 phosphate diphosphate phospho alpha D ribosyl transferase | PRPP + Orotate -> PPi + H+ + Orotidylic acid | cytosol_0 | 2.4.2.10 | Latilactobacillus_sakei_ELA214391__testmultiplegenomes.RAST.CDS.1018 | -
rxn00710_c0: orotidine 5 phosphate carboxy lyase UMP forming | H+ + Orotidylic acid -> CO2 + UMP | cytosol_0 | 4.1.1.23 | Latilactobacillus_sakei_ELA214391__testmultiplegenomes.RAST.CDS.1017 | -
rxn01143_c0: ATP:thymidine 5'-phosphotransferase | ATP + Thymidine -> ADP + H+ + dTMP | cytosol_0 | 2.7.1.21 | Latilactobacillus_sakei_ELA214391__testmultiplegenomes.RAST.CDS.1193 | -
rxn00713_c0: GTP:uridine 5'-phosphotransferase | GTP + Uridine -> GDP + H+ + UMP | cytosol_0 | 2.7.1.48 | Latilactobacillus_sakei_ELA214391__testmultiplegenomes.RAST.CDS.1484 | -
rxn00709_c0: ATP:uridine 5'-phosphotransferase | ATP + Uridine -> ADP + H+ + UMP | cytosol_0 | 2.7.1.48 | Latilactobacillus_sakei_ELA214391__testmultiplegenomes.RAST.CDS.1484 | -
rxn00117_c0: ATP UDP phosphotransferase | UDP + ATP -> ADP + UTP | cytosol_0 | 2.7.4.6 | unknown gene | -
rxn00712_c0: UTP:uridine 5'-phosphotransferase | UTP + Uridine -> UDP + H+ + UMP | cytosol_0 | 2.7.1.48 | Latilactobacillus_sakei_ELA214391__testmultiplegenomes.RAST.CDS.1484 | -
rxn00412_c0: UTP L glutamine amido ligase ADP forming | H2O + ATP + L-Glutamine + UTP -> ADP + Phosphate + L-Glutamate + CTP + 2 H+ | cytosol_0 | 6.3.4.2 | Latilactobacillus_sakei_ELA214391__testmultiplegenomes.RAST.CDS.1746 | -
rxn00410_c0: UTP:ammonia ligase(ADP-forming) | ATP + NH3 + UTP -> ADP + Phosphate + CTP + 2 H+ | cytosol_0 | 6.3.4.2 | Latilactobacillus_sakei_ELA214391__testmultiplegenomes.RAST.CDS.1746 | -
rxn00368_c0: UTP:cytidine 5'-phosphotransferase | UTP + Cytidine -> UDP + CMP + H+ | cytosol_0 | 2.7.1.48 | Latilactobacillus_sakei_ELA214391__testmultiplegenomes.RAST.CDS.1484 | -

Genes: Latilactobacillus_sakei_ELA214391__testmultiplegenomes.RAST.CDS.1073, Latilactobacillus_sakei_ELA214391__testmultiplegenomes.RAST.CDS.1484, Latilactobacillus_sakei_ELA214391__testmultiplegenomes.RAST.CDS.547, Latilactobacillus_sakei_ELA214391__testmultiplegenomes.RAST.CDS.1569, Latilactobacillus_sakei_ELA214391__testmultiplegenomes.RAST.CDS.1017, Latilactobacillus_sakei_ELA214391__testmultiplegenomes.RAST.CDS.1265, Latilactobacillus_sakei_ELA214391__testmultiplegenomes.RAST.CDS.1124, Latilactobacillus_sakei_ELA214391__testmultiplegenomes.RAST.CDS.1018, Latilactobacillus_sakei_ELA214391__testmultiplegenomes.RAST.CDS.1012, Latilactobacillus_sakei_ELA214391__testmultiplegenomes.RAST.CDS.868, Latilactobacillus_sakei_ELA214391__testmultiplegenomes.RAST.CDS.289, Latilactobacillus_sakei_ELA214391__testmultiplegenomes.RAST.CDS.1193, Latilactobacillus_sakei_ELA214391__testmultiplegenomes.RAST.CDS.1188, Latilactobacillus_sakei_ELA214391__testmultiplegenomes.RAST.CDS.1009, Latilactobacillus_sakei_ELA214391__testmultiplegenomes.RAST.CDS.288, Latilactobacillus_sakei_ELA214391__testmultiplegenomes.RAST.CDS.1746, Latilactobacillus_sakei_ELA214391__testmultiplegenomes.RAST.CDS.1011, Latilactobacillus_sakei_ELA214391__testmultiplegenomes.RAST.CDS.1014, Latilactobacillus_sakei_ELA214391__testmultiplegenomes.RAST.CDS.1013, Latilactobacillus_sakei_ELA214391__testmultiplegenomes.RAST.CDS.1015, Latilactobacillus_sakei_ELA214391__testmultiplegenomes.RAST.CDS.1016, Latilactobacillus_sakei_ELA214391__testmultiplegenomes.RAST.CDS.369, Latilactobacillus_sakei_ELA214391__testmultiplegenomes.RAST.CDS.1000, Latilactobacillus_sakei_ELA214391__testmultiplegenomes.RAST.CDS.999, Latilactobacillus_sakei_ELA214391__testmultiplegenomes.RAST.CDS.34, Latilactobacillus_sakei_ELA214391__testmultiplegenomes.RAST.CDS.1321, Latilactobacillus_sakei_ELA214391__testmultiplegenomes.RAST.CDS.864, Latilactobacillus_sakei_ELA214391__testmultiplegenomes.RAST.CDS.1800, Latilactobacillus_sakei_ELA214391__testmultiplegenomes.RAST.CDS.436, Latilactobacillus_sakei_ELA214391__testmultiplegenomes.RAST.CDS.545, Latilactobacillus_sakei_ELA214391__testmultiplegenomes.RAST.CDS.568, Latilactobacillus_sakei_ELA214391__testmultiplegenomes.RAST.CDS.465, Latilactobacillus_sakei_ELA214391__testmultiplegenomes.RAST.CDS.1059